Lightreactions in an organism or community that the file does not name (part 50 of 52)
Subsystem of Model Exported from COBRA Toolbox (emilpaulitz/PCM), a genome-scale metabolic model of an organism or community that the file does not name. It holds 1629 reactions and 110 genes.

1530. photosystem II (PSII_h_EXP_897), EC 1.10.3.9
   2 H2O, water [chloroplast] + 4 H+, proton [chloroplast] + 4 Photon [chloroplast] + 2 Plastoquinone-9 [chloroplast] + 0.0101535 prot_G00236 [chloroplast] + 0.00851752 prot_G00247 [chloroplast] + 0.0043989 prot_G00294 [chloroplast] + 0.00585607 prot_G00357 [chloroplast] + 0.00411388 prot_G00602 [chloroplast] + 0.00354605 prot_G00645 [chloroplast] + 0.00334461 prot_G00899 [chloroplast] + 0.0105954 prot_G00948 [chloroplast] + 0.00747528 prot_G01087 [chloroplast] + 0.0170967 prot_G01637 [chloroplast] + 0.0033811 prot_G01701 [chloroplast] + 0.0118793 prot_G01704 [chloroplast] + 0.0266649 prot_G01748 [chloroplast] + 0.0144323 prot_P56761 [chloroplast] + 0.00342562 prot_P56779 [chloroplast] + 0.00150243 prot_P56781 [chloroplast] + 0.0025454 prot_P56782 [chloroplast] + 0.00239724 prot_P56790 [chloroplast] + 0.00163125 prot_P60129 [chloroplast] + 0.00139477 prot_P61839 [chloroplast] + 0.00161446 prot_P62095 [chloroplast] + 0.00152104 prot_P62100 [chloroplast] + 0.00138054 prot_P62109 [chloroplast] + 0.00172321 prot_P62113 [chloroplast] → O2, oxygen [chloroplast] + 4 H+, proton [thylakoidLumen] + 2 Plastoquinol-9 [chloroplast]
   Genes: ATSah_0_CG10040 and ATSah_0_CG10210 and ATSah_0_CG10890 and ATSah_0_CG10980 and ATSah_0_1G15510 and ATSah_0_1G42560 and ATSah_0_1G60130 and ATSah_0_1G70900 and ATSah_0_2G15380 and ATSah_0_2G30860 and ATSah_0_3G30240 and ATSah_0_3G46130 and ATSah_0_4G14820 and AtCg00070 and AtCg00080 and AtCg00220 and AtCg00270 and AtCg00300 and AtCg00550 and AtCg00560 and AtCg00570 and AtCg00580 and AtCg00690 and AtCg00700

1531. photosystem II (PSII_h_EXP_898), EC 1.10.3.9
   2 H2O, water [chloroplast] + 4 H+, proton [chloroplast] + 4 Photon [chloroplast] + 2 Plastoquinone-9 [chloroplast] + 0.0101535 prot_G00236 [chloroplast] + 0.00851752 prot_G00247 [chloroplast] + 0.0043989 prot_G00294 [chloroplast] + 0.00585607 prot_G00357 [chloroplast] + 0.00411388 prot_G00602 [chloroplast] + 0.00354605 prot_G00645 [chloroplast] + 0.00334461 prot_G00899 [chloroplast] + 0.0105954 prot_G00948 [chloroplast] + 0.00747528 prot_G01087 [chloroplast] + 0.0033811 prot_G01591 [chloroplast] + 0.0118793 prot_G01704 [chloroplast] + 0.0170967 prot_G01712 [chloroplast] + 0.0266649 prot_G01748 [chloroplast] + 0.0144323 prot_P56761 [chloroplast] + 0.00342562 prot_P56779 [chloroplast] + 0.00150243 prot_P56781 [chloroplast] + 0.0025454 prot_P56782 [chloroplast] + 0.00239724 prot_P56790 [chloroplast] + 0.00163125 prot_P60129 [chloroplast] + 0.00139477 prot_P61839 [chloroplast] + 0.00161446 prot_P62095 [chloroplast] + 0.00152104 prot_P62100 [chloroplast] + 0.00138054 prot_P62109 [chloroplast] + 0.00172321 prot_P62113 [chloroplast] → O2, oxygen [chloroplast] + 4 H+, proton [thylakoidLumen] + 2 Plastoquinol-9 [chloroplast]
   Genes: ATSah_0_CG10040 and ATSah_0_CG10210 and ATSah_0_CG10880 and ATSah_0_CG10990 and ATSah_0_1G15510 and ATSah_0_1G42560 and ATSah_0_1G60130 and ATSah_0_1G70900 and ATSah_0_2G15380 and ATSah_0_2G30860 and ATSah_0_3G30240 and ATSah_0_3G46130 and ATSah_0_4G14820 and AtCg00070 and AtCg00080 and AtCg00220 and AtCg00270 and AtCg00300 and AtCg00550 and AtCg00560 and AtCg00570 and AtCg00580 and AtCg00690 and AtCg00700

1532. photosystem II (PSII_h_EXP_899), EC 1.10.3.9
   2 H2O, water [chloroplast] + 4 H+, proton [chloroplast] + 4 Photon [chloroplast] + 2 Plastoquinone-9 [chloroplast] + 0.0101535 prot_G00236 [chloroplast] + 0.00851752 prot_G00247 [chloroplast] + 0.0043989 prot_G00294 [chloroplast] + 0.00585607 prot_G00357 [chloroplast] + 0.00411388 prot_G00602 [chloroplast] + 0.00354605 prot_G00645 [chloroplast] + 0.00334461 prot_G00899 [chloroplast] + 0.0105954 prot_G00948 [chloroplast] + 0.00747528 prot_G01087 [chloroplast] + 0.0033811 prot_G01701 [chloroplast] + 0.0118793 prot_G01704 [chloroplast] + 0.0170967 prot_G01712 [chloroplast] + 0.0266649 prot_G01748 [chloroplast] + 0.0144323 prot_P56761 [chloroplast] + 0.00342562 prot_P56779 [chloroplast] + 0.00150243 prot_P56781 [chloroplast] + 0.0025454 prot_P56782 [chloroplast] + 0.00239724 prot_P56790 [chloroplast] + 0.00163125 prot_P60129 [chloroplast] + 0.00139477 prot_P61839 [chloroplast] + 0.00161446 prot_P62095 [chloroplast] + 0.00152104 prot_P62100 [chloroplast] + 0.00138054 prot_P62109 [chloroplast] + 0.00172321 prot_P62113 [chloroplast] → O2, oxygen [chloroplast] + 4 H+, proton [thylakoidLumen] + 2 Plastoquinol-9 [chloroplast]
   Genes: ATSah_0_CG10040 and ATSah_0_CG10210 and ATSah_0_CG10880 and ATSah_0_CG10890 and ATSah_0_1G15510 and ATSah_0_1G42560 and ATSah_0_1G60130 and ATSah_0_1G70900 and ATSah_0_2G15380 and ATSah_0_2G30860 and ATSah_0_3G30240 and ATSah_0_3G46130 and ATSah_0_4G14820 and AtCg00070 and AtCg00080 and AtCg00220 and AtCg00270 and AtCg00300 and AtCg00550 and AtCg00560 and AtCg00570 and AtCg00580 and AtCg00690 and AtCg00700

1533. photosystem II (PSII_h_EXP_9), EC 1.10.3.9
   2 H2O, water [chloroplast] + 4 H+, proton [chloroplast] + 4 Photon [chloroplast] + 2 Plastoquinone-9 [chloroplast] + 0.0101535 prot_G00236 [chloroplast] + 0.00851752 prot_G00247 [chloroplast] + 0.0043989 prot_G00294 [chloroplast] + 0.00585607 prot_G00357 [chloroplast] + 0.00411388 prot_G00602 [chloroplast] + 0.00354605 prot_G00645 [chloroplast] + 0.00334461 prot_G00899 [chloroplast] + 0.00721216 prot_G00996 [chloroplast] + 0.0106338 prot_G01424 [chloroplast] + 0.0170967 prot_G01606 [chloroplast] + 0.0033811 prot_G01701 [chloroplast] + 0.0118793 prot_G01719 [chloroplast] + 0.0266649 prot_G01737 [chloroplast] + 0.0144323 prot_P56761 [chloroplast] + 0.00342562 prot_P56779 [chloroplast] + 0.00150243 prot_P56781 [chloroplast] + 0.0025454 prot_P56782 [chloroplast] + 0.00239724 prot_P56790 [chloroplast] + 0.00163125 prot_P60129 [chloroplast] + 0.00139477 prot_P61839 [chloroplast] + 0.00161446 prot_P62095 [chloroplast] + 0.00152104 prot_P62100 [chloroplast] + 0.00138054 prot_P62109 [chloroplast] + 0.00172321 prot_P62113 [chloroplast] → O2, oxygen [chloroplast] + 4 H+, proton [thylakoidLumen] + 2 Plastoquinol-9 [chloroplast]
   Genes: ATSah_0_CG10660 and ATSah_0_CG10890 and ATSah_0_CG11090 and ATSah_0_CG11620 and ATSah_0_1G15510 and ATSah_0_1G42560 and ATSah_0_1G60130 and ATSah_0_1G70900 and ATSah_0_2G15380 and ATSah_0_2G30860 and ATSah_0_3G30240 and ATSah_0_4G29200 and ATSah_0_5G64760 and AtCg00070 and AtCg00080 and AtCg00220 and AtCg00270 and AtCg00300 and AtCg00550 and AtCg00560 and AtCg00570 and AtCg00580 and AtCg00690 and AtCg00700

1534. photosystem II (PSII_h_EXP_90), EC 1.10.3.9
   2 H2O, water [chloroplast] + 4 H+, proton [chloroplast] + 4 Photon [chloroplast] + 2 Plastoquinone-9 [chloroplast] + 0.0101535 prot_G00236 [chloroplast] + 0.00851752 prot_G00247 [chloroplast] + 0.0043989 prot_G00294 [chloroplast] + 0.00585607 prot_G00357 [chloroplast] + 0.00411388 prot_G00602 [chloroplast] + 0.00354605 prot_G00645 [chloroplast] + 0.00334461 prot_G00899 [chloroplast] + 0.00721216 prot_G00996 [chloroplast] + 0.0106338 prot_G01424 [chloroplast] + 0.0170967 prot_G01606 [chloroplast] + 0.0033811 prot_G01673 [chloroplast] + 0.0115563 prot_G01681 [chloroplast] + 0.0266649 prot_G01737 [chloroplast] + 0.0144323 prot_P56761 [chloroplast] + 0.00342562 prot_P56779 [chloroplast] + 0.00150243 prot_P56781 [chloroplast] + 0.0025454 prot_P56782 [chloroplast] + 0.00239724 prot_P56790 [chloroplast] + 0.00163125 prot_P60129 [chloroplast] + 0.00139477 prot_P61839 [chloroplast] + 0.00161446 prot_P62095 [chloroplast] + 0.00152104 prot_P62100 [chloroplast] + 0.00138054 prot_P62109 [chloroplast] + 0.00172321 prot_P62113 [chloroplast] → O2, oxygen [chloroplast] + 4 H+, proton [thylakoidLumen] + 2 Plastoquinol-9 [chloroplast]
   Genes: ATSah_0_CG10340 and ATSah_0_CG10660 and ATSah_0_CG11090 and ATSah_0_CG11100 and ATSah_0_1G15510 and ATSah_0_1G42560 and ATSah_0_1G60130 and ATSah_0_1G70900 and ATSah_0_2G15380 and ATSah_0_2G30860 and ATSah_0_3G30240 and ATSah_0_4G29200 and ATSah_0_5G64760 and AtCg00070 and AtCg00080 and AtCg00220 and AtCg00270 and AtCg00300 and AtCg00550 and AtCg00560 and AtCg00570 and AtCg00580 and AtCg00690 and AtCg00700

1535. photosystem II (PSII_h_EXP_900), EC 1.10.3.9
   2 H2O, water [chloroplast] + 4 H+, proton [chloroplast] + 4 Photon [chloroplast] + 2 Plastoquinone-9 [chloroplast] + 0.0101535 prot_G00236 [chloroplast] + 0.00851752 prot_G00247 [chloroplast] + 0.0043989 prot_G00294 [chloroplast] + 0.00585607 prot_G00357 [chloroplast] + 0.00411388 prot_G00602 [chloroplast] + 0.00354605 prot_G00645 [chloroplast] + 0.00334461 prot_G00899 [chloroplast] + 0.00721216 prot_G00996 [chloroplast] + 0.0106338 prot_G01424 [chloroplast] + 0.0170967 prot_G01606 [chloroplast] + 0.0033811 prot_G01673 [chloroplast] + 0.0118793 prot_G01719 [chloroplast] + 0.0266649 prot_G01737 [chloroplast] + 0.0144323 prot_P56761 [chloroplast] + 0.00342562 prot_P56779 [chloroplast] + 0.00150243 prot_P56781 [chloroplast] + 0.0025454 prot_P56782 [chloroplast] + 0.00239724 prot_P56790 [chloroplast] + 0.00163125 prot_P60129 [chloroplast] + 0.00139477 prot_P61839 [chloroplast] + 0.00161446 prot_P62095 [chloroplast] + 0.00152104 prot_P62100 [chloroplast] + 0.00138054 prot_P62109 [chloroplast] + 0.00172321 prot_P62113 [chloroplast] → O2, oxygen [chloroplast] + 4 H+, proton [thylakoidLumen] + 2 Plastoquinol-9 [chloroplast]
   Genes: ATSah_0_CG10660 and ATSah_0_CG11090 and ATSah_0_CG11100 and ATSah_0_CG11620 and ATSah_0_1G15510 and ATSah_0_1G42560 and ATSah_0_1G60130 and ATSah_0_1G70900 and ATSah_0_2G15380 and ATSah_0_2G30860 and ATSah_0_3G30240 and ATSah_0_4G29200 and ATSah_0_5G64760 and AtCg00070 and AtCg00080 and AtCg00220 and AtCg00270 and AtCg00300 and AtCg00550 and AtCg00560 and AtCg00570 and AtCg00580 and AtCg00690 and AtCg00700

1536. photosystem II (PSII_h_EXP_91), EC 1.10.3.9
   2 H2O, water [chloroplast] + 4 H+, proton [chloroplast] + 4 Photon [chloroplast] + 2 Plastoquinone-9 [chloroplast] + 0.0101535 prot_G00236 [chloroplast] + 0.00851752 prot_G00247 [chloroplast] + 0.0043989 prot_G00294 [chloroplast] + 0.00585607 prot_G00357 [chloroplast] + 0.00411388 prot_G00602 [chloroplast] + 0.00354605 prot_G00645 [chloroplast] + 0.00334461 prot_G00899 [chloroplast] + 0.00721216 prot_G00996 [chloroplast] + 0.0106338 prot_G01424 [chloroplast] + 0.0170967 prot_G01606 [chloroplast] + 0.0033811 prot_G01673 [chloroplast] + 0.0115563 prot_G01681 [chloroplast] + 0.0266649 prot_G01722 [chloroplast] + 0.0144323 prot_P56761 [chloroplast] + 0.00342562 prot_P56779 [chloroplast] + 0.00150243 prot_P56781 [chloroplast] + 0.0025454 prot_P56782 [chloroplast] + 0.00239724 prot_P56790 [chloroplast] + 0.00163125 prot_P60129 [chloroplast] + 0.00139477 prot_P61839 [chloroplast] + 0.00161446 prot_P62095 [chloroplast] + 0.00152104 prot_P62100 [chloroplast] + 0.00138054 prot_P62109 [chloroplast] + 0.00172321 prot_P62113 [chloroplast] → O2, oxygen [chloroplast] + 4 H+, proton [thylakoidLumen] + 2 Plastoquinol-9 [chloroplast]
   Genes: ATSah_0_CG10340 and ATSah_0_CG10620 and ATSah_0_CG11090 and ATSah_0_CG11100 and ATSah_0_1G15510 and ATSah_0_1G42560 and ATSah_0_1G60130 and ATSah_0_1G70900 and ATSah_0_2G15380 and ATSah_0_2G30860 and ATSah_0_3G30240 and ATSah_0_4G29200 and ATSah_0_5G64760 and AtCg00070 and AtCg00080 and AtCg00220 and AtCg00270 and AtCg00300 and AtCg00550 and AtCg00560 and AtCg00570 and AtCg00580 and AtCg00690 and AtCg00700

1537. photosystem II (PSII_h_EXP_92), EC 1.10.3.9
   2 H2O, water [chloroplast] + 4 H+, proton [chloroplast] + 4 Photon [chloroplast] + 2 Plastoquinone-9 [chloroplast] + 0.0101535 prot_G00236 [chloroplast] + 0.00851752 prot_G00247 [chloroplast] + 0.0043989 prot_G00294 [chloroplast] + 0.00585607 prot_G00357 [chloroplast] + 0.00411388 prot_G00602 [chloroplast] + 0.00354605 prot_G00645 [chloroplast] + 0.00334461 prot_G00899 [chloroplast] + 0.00721216 prot_G00996 [chloroplast] + 0.0106338 prot_G01424 [chloroplast] + 0.0170967 prot_G01606 [chloroplast] + 0.0266649 prot_G01623 [chloroplast] + 0.0033811 prot_G01673 [chloroplast] + 0.0115563 prot_G01681 [chloroplast] + 0.0144323 prot_P56761 [chloroplast] + 0.00342562 prot_P56779 [chloroplast] + 0.00150243 prot_P56781 [chloroplast] + 0.0025454 prot_P56782 [chloroplast] + 0.00239724 prot_P56790 [chloroplast] + 0.00163125 prot_P60129 [chloroplast] + 0.00139477 prot_P61839 [chloroplast] + 0.00161446 prot_P62095 [chloroplast] + 0.00152104 prot_P62100 [chloroplast] + 0.00138054 prot_P62109 [chloroplast] + 0.00172321 prot_P62113 [chloroplast] → O2, oxygen [chloroplast] + 4 H+, proton [thylakoidLumen] + 2 Plastoquinol-9 [chloroplast]
   Genes: ATSah_0_CG10340 and ATSah_0_CG10560 and ATSah_0_CG11090 and ATSah_0_CG11100 and ATSah_0_1G15510 and ATSah_0_1G42560 and ATSah_0_1G60130 and ATSah_0_1G70900 and ATSah_0_2G15380 and ATSah_0_2G30860 and ATSah_0_3G30240 and ATSah_0_4G29200 and ATSah_0_5G64760 and AtCg00070 and AtCg00080 and AtCg00220 and AtCg00270 and AtCg00300 and AtCg00550 and AtCg00560 and AtCg00570 and AtCg00580 and AtCg00690 and AtCg00700

1538. photosystem II (PSII_h_EXP_93), EC 1.10.3.9
   2 H2O, water [chloroplast] + 4 H+, proton [chloroplast] + 4 Photon [chloroplast] + 2 Plastoquinone-9 [chloroplast] + 0.0101535 prot_G00236 [chloroplast] + 0.00851752 prot_G00247 [chloroplast] + 0.0043989 prot_G00294 [chloroplast] + 0.00585607 prot_G00357 [chloroplast] + 0.00411388 prot_G00602 [chloroplast] + 0.00354605 prot_G00645 [chloroplast] + 0.00334461 prot_G00899 [chloroplast] + 0.00721216 prot_G00996 [chloroplast] + 0.0106338 prot_G01424 [chloroplast] + 0.0033811 prot_G01591 [chloroplast] + 0.0170967 prot_G01606 [chloroplast] + 0.0115563 prot_G01681 [chloroplast] + 0.0266649 prot_G01737 [chloroplast] + 0.0144323 prot_P56761 [chloroplast] + 0.00342562 prot_P56779 [chloroplast] + 0.00150243 prot_P56781 [chloroplast] + 0.0025454 prot_P56782 [chloroplast] + 0.00239724 prot_P56790 [chloroplast] + 0.00163125 prot_P60129 [chloroplast] + 0.00139477 prot_P61839 [chloroplast] + 0.00161446 prot_P62095 [chloroplast] + 0.00152104 prot_P62100 [chloroplast] + 0.00138054 prot_P62109 [chloroplast] + 0.00172321 prot_P62113 [chloroplast] → O2, oxygen [chloroplast] + 4 H+, proton [thylakoidLumen] + 2 Plastoquinol-9 [chloroplast]
   Genes: ATSah_0_CG10340 and ATSah_0_CG10660 and ATSah_0_CG10990 and ATSah_0_CG11090 and ATSah_0_1G15510 and ATSah_0_1G42560 and ATSah_0_1G60130 and ATSah_0_1G70900 and ATSah_0_2G15380 and ATSah_0_2G30860 and ATSah_0_3G30240 and ATSah_0_4G29200 and ATSah_0_5G64760 and AtCg00070 and AtCg00080 and AtCg00220 and AtCg00270 and AtCg00300 and AtCg00550 and AtCg00560 and AtCg00570 and AtCg00580 and AtCg00690 and AtCg00700

1539. photosystem II (PSII_h_EXP_94), EC 1.10.3.9
   2 H2O, water [chloroplast] + 4 H+, proton [chloroplast] + 4 Photon [chloroplast] + 2 Plastoquinone-9 [chloroplast] + 0.0101535 prot_G00236 [chloroplast] + 0.00851752 prot_G00247 [chloroplast] + 0.0043989 prot_G00294 [chloroplast] + 0.00585607 prot_G00357 [chloroplast] + 0.00411388 prot_G00602 [chloroplast] + 0.00354605 prot_G00645 [chloroplast] + 0.00334461 prot_G00899 [chloroplast] + 0.00721216 prot_G00996 [chloroplast] + 0.0106338 prot_G01424 [chloroplast] + 0.0170967 prot_G01637 [chloroplast] + 0.0033811 prot_G01673 [chloroplast] + 0.0115563 prot_G01681 [chloroplast] + 0.0266649 prot_G01737 [chloroplast] + 0.0144323 prot_P56761 [chloroplast] + 0.00342562 prot_P56779 [chloroplast] + 0.00150243 prot_P56781 [chloroplast] + 0.0025454 prot_P56782 [chloroplast] + 0.00239724 prot_P56790 [chloroplast] + 0.00163125 prot_P60129 [chloroplast] + 0.00139477 prot_P61839 [chloroplast] + 0.00161446 prot_P62095 [chloroplast] + 0.00152104 prot_P62100 [chloroplast] + 0.00138054 prot_P62109 [chloroplast] + 0.00172321 prot_P62113 [chloroplast] → O2, oxygen [chloroplast] + 4 H+, proton [thylakoidLumen] + 2 Plastoquinol-9 [chloroplast]
   Genes: ATSah_0_CG10340 and ATSah_0_CG10660 and ATSah_0_CG10980 and ATSah_0_CG11100 and ATSah_0_1G15510 and ATSah_0_1G42560 and ATSah_0_1G60130 and ATSah_0_1G70900 and ATSah_0_2G15380 and ATSah_0_2G30860 and ATSah_0_3G30240 and ATSah_0_4G29200 and ATSah_0_5G64760 and AtCg00070 and AtCg00080 and AtCg00220 and AtCg00270 and AtCg00300 and AtCg00550 and AtCg00560 and AtCg00570 and AtCg00580 and AtCg00690 and AtCg00700

1540. photosystem II (PSII_h_EXP_95), EC 1.10.3.9
   2 H2O, water [chloroplast] + 4 H+, proton [chloroplast] + 4 Photon [chloroplast] + 2 Plastoquinone-9 [chloroplast] + 0.0101535 prot_G00236 [chloroplast] + 0.00851752 prot_G00247 [chloroplast] + 0.0043989 prot_G00294 [chloroplast] + 0.00585607 prot_G00357 [chloroplast] + 0.00411388 prot_G00602 [chloroplast] + 0.00354605 prot_G00645 [chloroplast] + 0.00334461 prot_G00899 [chloroplast] + 0.00721216 prot_G00996 [chloroplast] + 0.0106338 prot_G01424 [chloroplast] + 0.0033811 prot_G01591 [chloroplast] + 0.0170967 prot_G01606 [chloroplast] + 0.0115563 prot_G01681 [chloroplast] + 0.0266649 prot_G01722 [chloroplast] + 0.0144323 prot_P56761 [chloroplast] + 0.00342562 prot_P56779 [chloroplast] + 0.00150243 prot_P56781 [chloroplast] + 0.0025454 prot_P56782 [chloroplast] + 0.00239724 prot_P56790 [chloroplast] + 0.00163125 prot_P60129 [chloroplast] + 0.00139477 prot_P61839 [chloroplast] + 0.00161446 prot_P62095 [chloroplast] + 0.00152104 prot_P62100 [chloroplast] + 0.00138054 prot_P62109 [chloroplast] + 0.00172321 prot_P62113 [chloroplast] → O2, oxygen [chloroplast] + 4 H+, proton [thylakoidLumen] + 2 Plastoquinol-9 [chloroplast]
   Genes: ATSah_0_CG10340 and ATSah_0_CG10620 and ATSah_0_CG10990 and ATSah_0_CG11090 and ATSah_0_1G15510 and ATSah_0_1G42560 and ATSah_0_1G60130 and ATSah_0_1G70900 and ATSah_0_2G15380 and ATSah_0_2G30860 and ATSah_0_3G30240 and ATSah_0_4G29200 and ATSah_0_5G64760 and AtCg00070 and AtCg00080 and AtCg00220 and AtCg00270 and AtCg00300 and AtCg00550 and AtCg00560 and AtCg00570 and AtCg00580 and AtCg00690 and AtCg00700

1541. photosystem II (PSII_h_EXP_96), EC 1.10.3.9
   2 H2O, water [chloroplast] + 4 H+, proton [chloroplast] + 4 Photon [chloroplast] + 2 Plastoquinone-9 [chloroplast] + 0.0101535 prot_G00236 [chloroplast] + 0.00851752 prot_G00247 [chloroplast] + 0.0043989 prot_G00294 [chloroplast] + 0.00585607 prot_G00357 [chloroplast] + 0.00411388 prot_G00602 [chloroplast] + 0.00354605 prot_G00645 [chloroplast] + 0.00334461 prot_G00899 [chloroplast] + 0.00721216 prot_G00996 [chloroplast] + 0.0106338 prot_G01424 [chloroplast] + 0.0170967 prot_G01637 [chloroplast] + 0.0033811 prot_G01673 [chloroplast] + 0.0115563 prot_G01681 [chloroplast] + 0.0266649 prot_G01722 [chloroplast] + 0.0144323 prot_P56761 [chloroplast] + 0.00342562 prot_P56779 [chloroplast] + 0.00150243 prot_P56781 [chloroplast] + 0.0025454 prot_P56782 [chloroplast] + 0.00239724 prot_P56790 [chloroplast] + 0.00163125 prot_P60129 [chloroplast] + 0.00139477 prot_P61839 [chloroplast] + 0.00161446 prot_P62095 [chloroplast] + 0.00152104 prot_P62100 [chloroplast] + 0.00138054 prot_P62109 [chloroplast] + 0.00172321 prot_P62113 [chloroplast] → O2, oxygen [chloroplast] + 4 H+, proton [thylakoidLumen] + 2 Plastoquinol-9 [chloroplast]
   Genes: ATSah_0_CG10340 and ATSah_0_CG10620 and ATSah_0_CG10980 and ATSah_0_CG11100 and ATSah_0_1G15510 and ATSah_0_1G42560 and ATSah_0_1G60130 and ATSah_0_1G70900 and ATSah_0_2G15380 and ATSah_0_2G30860 and ATSah_0_3G30240 and ATSah_0_4G29200 and ATSah_0_5G64760 and AtCg00070 and AtCg00080 and AtCg00220 and AtCg00270 and AtCg00300 and AtCg00550 and AtCg00560 and AtCg00570 and AtCg00580 and AtCg00690 and AtCg00700

1542. photosystem II (PSII_h_EXP_97), EC 1.10.3.9
   2 H2O, water [chloroplast] + 4 H+, proton [chloroplast] + 4 Photon [chloroplast] + 2 Plastoquinone-9 [chloroplast] + 0.0101535 prot_G00236 [chloroplast] + 0.00851752 prot_G00247 [chloroplast] + 0.0043989 prot_G00294 [chloroplast] + 0.00585607 prot_G00357 [chloroplast] + 0.00411388 prot_G00602 [chloroplast] + 0.00354605 prot_G00645 [chloroplast] + 0.00334461 prot_G00899 [chloroplast] + 0.00721216 prot_G00996 [chloroplast] + 0.0106338 prot_G01424 [chloroplast] + 0.0266649 prot_G01579 [chloroplast] + 0.0170967 prot_G01606 [chloroplast] + 0.0033811 prot_G01673 [chloroplast] + 0.0115563 prot_G01681 [chloroplast] + 0.0144323 prot_P56761 [chloroplast] + 0.00342562 prot_P56779 [chloroplast] + 0.00150243 prot_P56781 [chloroplast] + 0.0025454 prot_P56782 [chloroplast] + 0.00239724 prot_P56790 [chloroplast] + 0.00163125 prot_P60129 [chloroplast] + 0.00139477 prot_P61839 [chloroplast] + 0.00161446 prot_P62095 [chloroplast] + 0.00152104 prot_P62100 [chloroplast] + 0.00138054 prot_P62109 [chloroplast] + 0.00172321 prot_P62113 [chloroplast] → O2, oxygen [chloroplast] + 4 H+, proton [thylakoidLumen] + 2 Plastoquinol-9 [chloroplast]
   Genes: ATSah_0_CG10340 and ATSah_0_CG10480 and ATSah_0_CG11090 and ATSah_0_CG11100 and ATSah_0_1G15510 and ATSah_0_1G42560 and ATSah_0_1G60130 and ATSah_0_1G70900 and ATSah_0_2G15380 and ATSah_0_2G30860 and ATSah_0_3G30240 and ATSah_0_4G29200 and ATSah_0_5G64760 and AtCg00070 and AtCg00080 and AtCg00220 and AtCg00270 and AtCg00300 and AtCg00550 and AtCg00560 and AtCg00570 and AtCg00580 and AtCg00690 and AtCg00700

1543. photosystem II (PSII_h_EXP_98), EC 1.10.3.9
   2 H2O, water [chloroplast] + 4 H+, proton [chloroplast] + 4 Photon [chloroplast] + 2 Plastoquinone-9 [chloroplast] + 0.0101535 prot_G00236 [chloroplast] + 0.00851752 prot_G00247 [chloroplast] + 0.0043989 prot_G00294 [chloroplast] + 0.00585607 prot_G00357 [chloroplast] + 0.00411388 prot_G00602 [chloroplast] + 0.00354605 prot_G00645 [chloroplast] + 0.00334461 prot_G00899 [chloroplast] + 0.00721216 prot_G00996 [chloroplast] + 0.0106338 prot_G01424 [chloroplast] + 0.0170967 prot_G01606 [chloroplast] + 0.0118793 prot_G01662 [chloroplast] + 0.0033811 prot_G01673 [chloroplast] + 0.0266649 prot_G01737 [chloroplast] + 0.0144323 prot_P56761 [chloroplast] + 0.00342562 prot_P56779 [chloroplast] + 0.00150243 prot_P56781 [chloroplast] + 0.0025454 prot_P56782 [chloroplast] + 0.00239724 prot_P56790 [chloroplast] + 0.00163125 prot_P60129 [chloroplast] + 0.00139477 prot_P61839 [chloroplast] + 0.00161446 prot_P62095 [chloroplast] + 0.00152104 prot_P62100 [chloroplast] + 0.00138054 prot_P62109 [chloroplast] + 0.00172321 prot_P62113 [chloroplast] → O2, oxygen [chloroplast] + 4 H+, proton [thylakoidLumen] + 2 Plastoquinol-9 [chloroplast]
   Genes: ATSah_0_CG10150 and ATSah_0_CG10660 and ATSah_0_CG11090 and ATSah_0_CG11100 and ATSah_0_1G15510 and ATSah_0_1G42560 and ATSah_0_1G60130 and ATSah_0_1G70900 and ATSah_0_2G15380 and ATSah_0_2G30860 and ATSah_0_3G30240 and ATSah_0_4G29200 and ATSah_0_5G64760 and AtCg00070 and AtCg00080 and AtCg00220 and AtCg00270 and AtCg00300 and AtCg00550 and AtCg00560 and AtCg00570 and AtCg00580 and AtCg00690 and AtCg00700

1544. photosystem II (PSII_h_EXP_99), EC 1.10.3.9
   2 H2O, water [chloroplast] + 4 H+, proton [chloroplast] + 4 Photon [chloroplast] + 2 Plastoquinone-9 [chloroplast] + 0.0101535 prot_G00236 [chloroplast] + 0.00851752 prot_G00247 [chloroplast] + 0.0043989 prot_G00294 [chloroplast] + 0.00585607 prot_G00357 [chloroplast] + 0.00411388 prot_G00602 [chloroplast] + 0.00354605 prot_G00645 [chloroplast] + 0.00334461 prot_G00899 [chloroplast] + 0.00721216 prot_G00996 [chloroplast] + 0.0106338 prot_G01424 [chloroplast] + 0.0170967 prot_G01606 [chloroplast] + 0.0115563 prot_G01681 [chloroplast] + 0.0033811 prot_G01701 [chloroplast] + 0.0266649 prot_G01737 [chloroplast] + 0.0144323 prot_P56761 [chloroplast] + 0.00342562 prot_P56779 [chloroplast] + 0.00150243 prot_P56781 [chloroplast] + 0.0025454 prot_P56782 [chloroplast] + 0.00239724 prot_P56790 [chloroplast] + 0.00163125 prot_P60129 [chloroplast] + 0.00139477 prot_P61839 [chloroplast] + 0.00161446 prot_P62095 [chloroplast] + 0.00152104 prot_P62100 [chloroplast] + 0.00138054 prot_P62109 [chloroplast] + 0.00172321 prot_P62113 [chloroplast] → O2, oxygen [chloroplast] + 4 H+, proton [thylakoidLumen] + 2 Plastoquinol-9 [chloroplast]
   Genes: ATSah_0_CG10340 and ATSah_0_CG10660 and ATSah_0_CG10890 and ATSah_0_CG11090 and ATSah_0_1G15510 and ATSah_0_1G42560 and ATSah_0_1G60130 and ATSah_0_1G70900 and ATSah_0_2G15380 and ATSah_0_2G30860 and ATSah_0_3G30240 and ATSah_0_4G29200 and ATSah_0_5G64760 and AtCg00070 and AtCg00080 and AtCg00220 and AtCg00270 and AtCg00300 and AtCg00550 and AtCg00560 and AtCg00570 and AtCg00580 and AtCg00690 and AtCg00700

1545. photosystem I (PSI_h_EXP_23), EC 1.97.1.12
   Oxidized ferredoxin + Photon + Reduced plastocyanin + 0.00779213 prot_G00015 + 0.00908125 prot_G00019 + 0.0145033 prot_G00082 + 0.00905254 prot_G00140 + 0.0101651 prot_G00275 + 0.0110078 prot_G00433 + 0.0137037 prot_G01061 + 0.00888745 prot_G01092 + 0.01352 prot_G01126 + 0.0110085 prot_G01484 + 0.0496691 prot_G01676 + 0.0500043 prot_G01688 + 0.00296727 prot_P56768 + 0.00359532 prot_P56769 + 0.00648722 prot_P62090 → Reduced ferredoxin + Oxidized plastocyanin  (chloroplast)
   Genes: ATSah_0_CG10640 and ATSah_0_CG10650 and ATSah_0_1G17180 and ATSah_0_1G37070 and ATSah_0_1G37990 and ATSah_0_1G47530 and ATSah_0_1G50100 and ATSah_0_2G46910 and ATSah_0_4G13720 and ATSah_0_4G20600 and ATSah_0_4G37200 and ATSah_0_5G62160 and AtCg00510 and AtCg00630 and AtCg01060

1546. photosystem I (PSI_h_EXP_24), EC 1.97.1.12
   Oxidized ferredoxin + Photon + Reduced plastocyanin + 0.00779213 prot_G00015 + 0.00908125 prot_G00019 + 0.0145033 prot_G00082 + 0.00905254 prot_G00140 + 0.0101651 prot_G00275 + 0.0110078 prot_G00433 + 0.0137037 prot_G01061 + 0.00888745 prot_G01092 + 0.01352 prot_G01126 + 0.0110085 prot_G01484 + 0.0496691 prot_G01653 + 0.0500043 prot_G01687 + 0.00296727 prot_P56768 + 0.00359532 prot_P56769 + 0.00648722 prot_P62090 → Reduced ferredoxin + Oxidized plastocyanin  (chloroplast)
   Genes: ATSah_0_CG10590 and ATSah_0_CG10680 and ATSah_0_1G17180 and ATSah_0_1G37070 and ATSah_0_1G37990 and ATSah_0_1G47530 and ATSah_0_1G50100 and ATSah_0_2G46910 and ATSah_0_4G13720 and ATSah_0_4G20600 and ATSah_0_4G37200 and ATSah_0_5G62160 and AtCg00510 and AtCg00630 and AtCg01060

1547. photosystem I (PSI_h_EXP_25), EC 1.97.1.12
   Oxidized ferredoxin + Photon + Reduced plastocyanin + 0.00779213 prot_G00015 + 0.00908125 prot_G00019 + 0.0145033 prot_G00082 + 0.00905254 prot_G00140 + 0.0101651 prot_G00275 + 0.0110078 prot_G00433 + 0.0137037 prot_G01061 + 0.00888745 prot_G01092 + 0.01352 prot_G01126 + 0.0110085 prot_G01484 + 0.0500043 prot_G01580 + 0.0496691 prot_G01728 + 0.00296727 prot_P56768 + 0.00359532 prot_P56769 + 0.00648722 prot_P62090 → Reduced ferredoxin + Oxidized plastocyanin  (chloroplast)
   Genes: ATSah_0_CG10580 and ATSah_0_CG10690 and ATSah_0_1G17180 and ATSah_0_1G37070 and ATSah_0_1G37990 and ATSah_0_1G47530 and ATSah_0_1G50100 and ATSah_0_2G46910 and ATSah_0_4G13720 and ATSah_0_4G20600 and ATSah_0_4G37200 and ATSah_0_5G62160 and AtCg00510 and AtCg00630 and AtCg01060

1548. photosystem I (PSI_h_EXP_26), EC 1.97.1.12
   Oxidized ferredoxin + Photon + Reduced plastocyanin + 0.00779213 prot_G00015 + 0.00908125 prot_G00019 + 0.0145033 prot_G00082 + 0.00905254 prot_G00140 + 0.0101651 prot_G00275 + 0.0110078 prot_G00433 + 0.0137037 prot_G01061 + 0.00888745 prot_G01092 + 0.01352 prot_G01126 + 0.0110085 prot_G01484 + 0.0496691 prot_G01676 + 0.0500043 prot_G01687 + 0.00296727 prot_P56768 + 0.00359532 prot_P56769 + 0.00648722 prot_P62090 → Reduced ferredoxin + Oxidized plastocyanin  (chloroplast)
   Genes: ATSah_0_CG10590 and ATSah_0_CG10640 and ATSah_0_1G17180 and ATSah_0_1G37070 and ATSah_0_1G37990 and ATSah_0_1G47530 and ATSah_0_1G50100 and ATSah_0_2G46910 and ATSah_0_4G13720 and ATSah_0_4G20600 and ATSah_0_4G37200 and ATSah_0_5G62160 and AtCg00510 and AtCg00630 and AtCg01060

1549. photosystem I (PSI_h_EXP_27), EC 1.97.1.12
   Oxidized ferredoxin + Photon + Reduced plastocyanin + 0.00779213 prot_G00015 + 0.00908125 prot_G00019 + 0.0145033 prot_G00082 + 0.00905254 prot_G00140 + 0.0101651 prot_G00275 + 0.0110078 prot_G00433 + 0.0137037 prot_G01061 + 0.00888745 prot_G01092 + 0.01352 prot_G01126 + 0.0110085 prot_G01484 + 0.0500043 prot_G01688 + 0.0496691 prot_G01728 + 0.00296727 prot_P56768 + 0.00359532 prot_P56769 + 0.00648722 prot_P62090 → Reduced ferredoxin + Oxidized plastocyanin  (chloroplast)
   Genes: ATSah_0_CG10580 and ATSah_0_CG10650 and ATSah_0_1G17180 and ATSah_0_1G37070 and ATSah_0_1G37990 and ATSah_0_1G47530 and ATSah_0_1G50100 and ATSah_0_2G46910 and ATSah_0_4G13720 and ATSah_0_4G20600 and ATSah_0_4G37200 and ATSah_0_5G62160 and AtCg00510 and AtCg00630 and AtCg01060

1550. photosystem I (PSI_h_EXP_28), EC 1.97.1.12
   Oxidized ferredoxin + Photon + Reduced plastocyanin + 0.00779213 prot_G00015 + 0.00908125 prot_G00019 + 0.0145033 prot_G00082 + 0.00905254 prot_G00140 + 0.0101651 prot_G00275 + 0.0110078 prot_G00433 + 0.0137037 prot_G01061 + 0.00888745 prot_G01092 + 0.01352 prot_G01126 + 0.0110085 prot_G01484 + 0.0496691 prot_G01653 + 0.0500043 prot_G01671 + 0.00296727 prot_P56768 + 0.00359532 prot_P56769 + 0.00648722 prot_P62090 → Reduced ferredoxin + Oxidized plastocyanin  (chloroplast)
   Genes: ATSah_0_CG10510 and ATSah_0_CG10680 and ATSah_0_1G17180 and ATSah_0_1G37070 and ATSah_0_1G37990 and ATSah_0_1G47530 and ATSah_0_1G50100 and ATSah_0_2G46910 and ATSah_0_4G13720 and ATSah_0_4G20600 and ATSah_0_4G37200 and ATSah_0_5G62160 and AtCg00510 and AtCg00630 and AtCg01060

1551. photosystem I (PSI_h_EXP_29), EC 1.97.1.12
   Oxidized ferredoxin + Photon + Reduced plastocyanin + 0.00779213 prot_G00015 + 0.00908125 prot_G00019 + 0.0145033 prot_G00082 + 0.00905254 prot_G00140 + 0.0101651 prot_G00275 + 0.0110078 prot_G00433 + 0.0137037 prot_G01061 + 0.00888745 prot_G01092 + 0.01352 prot_G01126 + 0.0110085 prot_G01484 + 0.0496691 prot_G01578 + 0.0500043 prot_G01580 + 0.00296727 prot_P56768 + 0.00359532 prot_P56769 + 0.00648722 prot_P62090 → Reduced ferredoxin + Oxidized plastocyanin  (chloroplast)
   Genes: ATSah_0_CG10500 and ATSah_0_CG10690 and ATSah_0_1G17180 and ATSah_0_1G37070 and ATSah_0_1G37990 and ATSah_0_1G47530 and ATSah_0_1G50100 and ATSah_0_2G46910 and ATSah_0_4G13720 and ATSah_0_4G20600 and ATSah_0_4G37200 and ATSah_0_5G62160 and AtCg00510 and AtCg00630 and AtCg01060

1552. photosystem I (PSI_h_EXP_3), EC 1.97.1.12
   Oxidized ferredoxin + Photon + Reduced plastocyanin + 0.00779213 prot_G00015 + 0.0145033 prot_G00082 + 0.00905254 prot_G00140 + 0.0101651 prot_G00275 + 0.0110078 prot_G00433 + 0.00904034 prot_G00725 + 0.0137037 prot_G01061 + 0.00888745 prot_G01092 + 0.01352 prot_G01126 + 0.0110085 prot_G01484 + 0.0496691 prot_G01676 + 0.0500043 prot_G01688 + 0.00296727 prot_P56768 + 0.00359532 prot_P56769 + 0.00648722 prot_P62090 → Reduced ferredoxin + Oxidized plastocyanin  (chloroplast)
   Genes: ATSah_0_CG10640 and ATSah_0_CG10650 and ATSah_0_1G17180 and ATSah_0_1G37070 and ATSah_0_1G37990 and ATSah_0_1G50100 and ATSah_0_2G46910 and ATSah_0_3G25290 and ATSah_0_4G13720 and ATSah_0_4G20600 and ATSah_0_4G37200 and ATSah_0_5G62160 and AtCg00510 and AtCg00630 and AtCg01060

1553. photosystem I (PSI_h_EXP_30), EC 1.97.1.12
   Oxidized ferredoxin + Photon + Reduced plastocyanin + 0.00779213 prot_G00015 + 0.00908125 prot_G00019 + 0.0145033 prot_G00082 + 0.00905254 prot_G00140 + 0.0101651 prot_G00275 + 0.0110078 prot_G00433 + 0.0137037 prot_G01061 + 0.00888745 prot_G01092 + 0.01352 prot_G01126 + 0.0110085 prot_G01484 + 0.0500043 prot_G01687 + 0.0496691 prot_G01728 + 0.00296727 prot_P56768 + 0.00359532 prot_P56769 + 0.00648722 prot_P62090 → Reduced ferredoxin + Oxidized plastocyanin  (chloroplast)
   Genes: ATSah_0_CG10580 and ATSah_0_CG10590 and ATSah_0_1G17180 and ATSah_0_1G37070 and ATSah_0_1G37990 and ATSah_0_1G47530 and ATSah_0_1G50100 and ATSah_0_2G46910 and ATSah_0_4G13720 and ATSah_0_4G20600 and ATSah_0_4G37200 and ATSah_0_5G62160 and AtCg00510 and AtCg00630 and AtCg01060

1554. photosystem I (PSI_h_EXP_31), EC 1.97.1.12
   Oxidized ferredoxin + Photon + Reduced plastocyanin + 0.00779213 prot_G00015 + 0.00908125 prot_G00019 + 0.0145033 prot_G00082 + 0.00905254 prot_G00140 + 0.0101651 prot_G00275 + 0.0110078 prot_G00433 + 0.0137037 prot_G01061 + 0.00888745 prot_G01092 + 0.01352 prot_G01126 + 0.0110085 prot_G01484 + 0.0500043 prot_G01671 + 0.0496691 prot_G01676 + 0.00296727 prot_P56768 + 0.00359532 prot_P56769 + 0.00648722 prot_P62090 → Reduced ferredoxin + Oxidized plastocyanin  (chloroplast)
   Genes: ATSah_0_CG10510 and ATSah_0_CG10640 and ATSah_0_1G17180 and ATSah_0_1G37070 and ATSah_0_1G37990 and ATSah_0_1G47530 and ATSah_0_1G50100 and ATSah_0_2G46910 and ATSah_0_4G13720 and ATSah_0_4G20600 and ATSah_0_4G37200 and ATSah_0_5G62160 and AtCg00510 and AtCg00630 and AtCg01060

1555. photosystem I (PSI_h_EXP_32), EC 1.97.1.12
   Oxidized ferredoxin + Photon + Reduced plastocyanin + 0.00779213 prot_G00015 + 0.00908125 prot_G00019 + 0.0145033 prot_G00082 + 0.00905254 prot_G00140 + 0.0101651 prot_G00275 + 0.0110078 prot_G00433 + 0.0137037 prot_G01061 + 0.00888745 prot_G01092 + 0.01352 prot_G01126 + 0.0110085 prot_G01484 + 0.0496691 prot_G01578 + 0.0500043 prot_G01688 + 0.00296727 prot_P56768 + 0.00359532 prot_P56769 + 0.00648722 prot_P62090 → Reduced ferredoxin + Oxidized plastocyanin  (chloroplast)
   Genes: ATSah_0_CG10500 and ATSah_0_CG10650 and ATSah_0_1G17180 and ATSah_0_1G37070 and ATSah_0_1G37990 and ATSah_0_1G47530 and ATSah_0_1G50100 and ATSah_0_2G46910 and ATSah_0_4G13720 and ATSah_0_4G20600 and ATSah_0_4G37200 and ATSah_0_5G62160 and AtCg00510 and AtCg00630 and AtCg01060

1556. photosystem I (PSI_h_EXP_33), EC 1.97.1.12
   Oxidized ferredoxin + Photon + Reduced plastocyanin + 0.00779213 prot_G00015 + 0.00908125 prot_G00019 + 0.0145033 prot_G00082 + 0.00905254 prot_G00140 + 0.0101651 prot_G00275 + 0.0110078 prot_G00433 + 0.0137037 prot_G01061 + 0.00888745 prot_G01092 + 0.01352 prot_G01126 + 0.0110085 prot_G01484 + 0.0500043 prot_G01671 + 0.0496691 prot_G01728 + 0.00296727 prot_P56768 + 0.00359532 prot_P56769 + 0.00648722 prot_P62090 → Reduced ferredoxin + Oxidized plastocyanin  (chloroplast)
   Genes: ATSah_0_CG10510 and ATSah_0_CG10580 and ATSah_0_1G17180 and ATSah_0_1G37070 and ATSah_0_1G37990 and ATSah_0_1G47530 and ATSah_0_1G50100 and ATSah_0_2G46910 and ATSah_0_4G13720 and ATSah_0_4G20600 and ATSah_0_4G37200 and ATSah_0_5G62160 and AtCg00510 and AtCg00630 and AtCg01060

1557. photosystem I (PSI_h_EXP_34), EC 1.97.1.12
   Oxidized ferredoxin + Photon + Reduced plastocyanin + 0.00779213 prot_G00015 + 0.00908125 prot_G00019 + 0.0145033 prot_G00082 + 0.00905254 prot_G00140 + 0.0101651 prot_G00275 + 0.0110078 prot_G00433 + 0.0137037 prot_G01061 + 0.00888745 prot_G01092 + 0.01352 prot_G01126 + 0.0110085 prot_G01484 + 0.0496691 prot_G01578 + 0.0500043 prot_G01687 + 0.00296727 prot_P56768 + 0.00359532 prot_P56769 + 0.00648722 prot_P62090 → Reduced ferredoxin + Oxidized plastocyanin  (chloroplast)
   Genes: ATSah_0_CG10500 and ATSah_0_CG10590 and ATSah_0_1G17180 and ATSah_0_1G37070 and ATSah_0_1G37990 and ATSah_0_1G47530 and ATSah_0_1G50100 and ATSah_0_2G46910 and ATSah_0_4G13720 and ATSah_0_4G20600 and ATSah_0_4G37200 and ATSah_0_5G62160 and AtCg00510 and AtCg00630 and AtCg01060

1558. photosystem I (PSI_h_EXP_35), EC 1.97.1.12
   Oxidized ferredoxin + Photon + Reduced plastocyanin + 0.00779213 prot_G00015 + 0.00908125 prot_G00019 + 0.0145033 prot_G00082 + 0.00905254 prot_G00140 + 0.0101651 prot_G00275 + 0.0110078 prot_G00433 + 0.0137037 prot_G01061 + 0.00888745 prot_G01092 + 0.01352 prot_G01126 + 0.0110085 prot_G01484 + 0.0496691 prot_G01578 + 0.0500043 prot_G01671 + 0.00296727 prot_P56768 + 0.00359532 prot_P56769 + 0.00648722 prot_P62090 → Reduced ferredoxin + Oxidized plastocyanin  (chloroplast)
   Genes: ATSah_0_CG10500 and ATSah_0_CG10510 and ATSah_0_1G17180 and ATSah_0_1G37070 and ATSah_0_1G37990 and ATSah_0_1G47530 and ATSah_0_1G50100 and ATSah_0_2G46910 and ATSah_0_4G13720 and ATSah_0_4G20600 and ATSah_0_4G37200 and ATSah_0_5G62160 and AtCg00510 and AtCg00630 and AtCg01060

1559. photosystem I (PSI_h_EXP_36), EC 1.97.1.12
   Oxidized ferredoxin + Photon + Reduced plastocyanin + 0.00779213 prot_G00015 + 0.00908125 prot_G00019 + 0.0145033 prot_G00082 + 0.00905254 prot_G00140 + 0.0101651 prot_G00275 + 0.0110078 prot_G00433 + 0.0137037 prot_G01061 + 0.00888745 prot_G01092 + 0.01352 prot_G01126 + 0.0110085 prot_G01484 + 0.0500043 prot_G01580 + 0.0261082 prot_G01590 + 0.00296727 prot_P56768 + 0.00359532 prot_P56769 + 0.00648722 prot_P62090 → Reduced ferredoxin + Oxidized plastocyanin  (chloroplast)
   Genes: ATSah_0_CG10220 and ATSah_0_CG10690 and ATSah_0_1G17180 and ATSah_0_1G37070 and ATSah_0_1G37990 and ATSah_0_1G47530 and ATSah_0_1G50100 and ATSah_0_2G46910 and ATSah_0_4G13720 and ATSah_0_4G20600 and ATSah_0_4G37200 and ATSah_0_5G62160 and AtCg00510 and AtCg00630 and AtCg01060

1560. photosystem I (PSI_h_EXP_37), EC 1.97.1.12
   Oxidized ferredoxin + Photon + Reduced plastocyanin + 0.00779213 prot_G00015 + 0.00908125 prot_G00019 + 0.0145033 prot_G00082 + 0.00905254 prot_G00140 + 0.0101651 prot_G00275 + 0.0110078 prot_G00433 + 0.0137037 prot_G01061 + 0.00888745 prot_G01092 + 0.01352 prot_G01126 + 0.0110085 prot_G01484 + 0.0261082 prot_G01590 + 0.0500043 prot_G01688 + 0.00296727 prot_P56768 + 0.00359532 prot_P56769 + 0.00648722 prot_P62090 → Reduced ferredoxin + Oxidized plastocyanin  (chloroplast)
   Genes: ATSah_0_CG10220 and ATSah_0_CG10650 and ATSah_0_1G17180 and ATSah_0_1G37070 and ATSah_0_1G37990 and ATSah_0_1G47530 and ATSah_0_1G50100 and ATSah_0_2G46910 and ATSah_0_4G13720 and ATSah_0_4G20600 and ATSah_0_4G37200 and ATSah_0_5G62160 and AtCg00510 and AtCg00630 and AtCg01060

1561. photosystem I (PSI_h_EXP_38), EC 1.97.1.12
   Oxidized ferredoxin + Photon + Reduced plastocyanin + 0.00779213 prot_G00015 + 0.00908125 prot_G00019 + 0.0145033 prot_G00082 + 0.00905254 prot_G00140 + 0.0101651 prot_G00275 + 0.0110078 prot_G00433 + 0.0137037 prot_G01061 + 0.00888745 prot_G01092 + 0.01352 prot_G01126 + 0.0110085 prot_G01484 + 0.0261082 prot_G01590 + 0.0500043 prot_G01687 + 0.00296727 prot_P56768 + 0.00359532 prot_P56769 + 0.00648722 prot_P62090 → Reduced ferredoxin + Oxidized plastocyanin  (chloroplast)
   Genes: ATSah_0_CG10220 and ATSah_0_CG10590 and ATSah_0_1G17180 and ATSah_0_1G37070 and ATSah_0_1G37990 and ATSah_0_1G47530 and ATSah_0_1G50100 and ATSah_0_2G46910 and ATSah_0_4G13720 and ATSah_0_4G20600 and ATSah_0_4G37200 and ATSah_0_5G62160 and AtCg00510 and AtCg00630 and AtCg01060